Fluorobenzoate degradation in Escherichia coli chi7122
Subsystem of AGORA2 Escherichia coli chi7122, a genome-scale metabolic model of Escherichia coli chi7122, version 2.01. It holds 3 reactions and 1 gene.

- 3-Fluorocyclohexadiene-cis,cis-1,2-diol-1-carboxylate + NAD+ → 3-Fluorocatechol + CO2 + NADH in the cytosol. 3-fluorocyclohexadiene-cis,cis-1,2-diol-1-carboxylate:NAD+oxidoreductase (decarboxylating), encoded by WP_000347664.1.
- 4-Fluorocyclohexadiene-cis,cis-1,2-diol-1-carboxylate + NAD+ ⇌ 4-Fluorocatechol + CO2 + NADH in the cytosol. 4-fluorocyclohexadiene-cis,cis-1,2-diol-1-carboxylate:NAD+oxidoreductase (decarboxylating), encoded by WP_000347664.1.
- 5-Fluorocyclohexadiene-cis,cis-1,2-diol-1-carboxylate + NAD+ ⇌ 4-Fluorocatechol + CO2 + NADH in the cytosol. 5-Fluorocyclohexadiene-cis,cis-1,2-diol-1-carboxylate:NAD+oxidoreductase (decarboxylating), encoded by WP_000347664.1.